KG1 (YunliEricHsieh/IMIC): Ubiquinone and other terpenoid-quinone biosynthesis
Organism: an organism or community that the file does not name
9 reactions and 10 genes.
The model file names no subsystems; reactions are grouped by the subsystem or pathway that their identifiers have in BiGG, VMH, KEGG or MetaCyc, so a group may be only a fragment of its pathway.

- S-Adenosyl-L-methionine + 2-Octaprenyl-6-methoxy-1,4-benzoquinone => S-Adenosyl-homocysteine + H+ + 2-Octaprenyl-3-methyl-6-methoxy-1,4-benzoquinone in the cytosol. rxn03397_c0 (EC 2.1.1.201), encoded by gene-HLX43_12155. Rhea 44755, 27775; KEGG R04990; MetaNetX MNXR105158.
- 2-Oxoglutarate + L-Tyrosine <=> L-Glutamate + p-hydroxyphenylpyruvate in the cytosol. L-Tyrosine:2-oxoglutarate aminotransferase (EC 2.6.1.5, 2.6.1.57, 2.6.1.1, 2.6.1.9), encoded by gene-HLX43_04825 or gene-HLX43_04825 or (gene-HLX43_00370 and gene-HLX43_06095 and gene-HLX43_04825). Rhea 15096; KEGG R00734; MetaNetX MNXR105000.
- Chorismate <=> Isochorismate in the cytosol. Chorismate hydroxymutase (EC 5.4.4.2, 5.4.99.6), encoded by gene-HLX43_07940 or gene-HLX43_07940. Rhea 18988; KEGG R01717; MetaNetX MNXR100784.
- 2-Oxoglutarate + H+ + Isochorismate => CO2 + 2-Succinyl-5-enolpyruvyl-6-hydroxy-3-cyclohexene-1-carboxylate in the cytosol. 2-succinyl-5-enolpyruvyl-6-hydroxy-3-cyclohexene-1-carboxylate synthase (EC 2.2.1.9), encoded by gene-HLX43_07935. Rhea 25596, 25594; KEGG R08165; MetaNetX MNXR104329, MNXR115179.
- 2-Succinyl-5-enolpyruvyl-6-hydroxy-3-cyclohexene-1-carboxylate => Pyruvate + SHCHC in the cytosol. 2-succinyl-6-hydroxy-2,4-cyclohexadiene-1-carboxylate synthase (EC 4.2.99.20), encoded by gene-HLX43_07930. Rhea 25598, 25600; KEGG R08166; MetaNetX MNXR111742, MNXR122756.
- SHCHC => H2O + Succinylbenzoate in the cytosol. (1R,6R)-6-hydroxy-2-succinylcyclohexa-2,4-diene-1-carboxylate hydrolyase (2-succinylbenzoate-forming) (EC 4.2.1.113), encoded by gene-HLX43_14800. Rhea 10197, 10199; KEGG R04031; MetaNetX MNXR108605.
- ATP + CoA + Succinylbenzoate => PPi + AMP + H+ + Succinylbenzoyl-CoA in the cytosol. O-Succinylbenzoate:CoA ligase (AMP-forming) (EC 6.2.1.26), encoded by gene-HLX43_07920. Rhea 17010, 17012; KEGG R04030; MetaNetX MNXR104612, MNXR142014.
- Succinylbenzoyl-CoA => CoA + 1-4-Dihydroxy-2-naphthoate in the cytosol. O-Succinylbenzoyl-CoA 1,4-dihydroxy-2-naphthoate-lyase (EC 4.1.3.36), encoded by gene-HLX43_07925. Rhea 15528; KEGG R04150; MetaNetX MNXR142018, MNXR102012.
- H+ + Succinylbenzoyl-CoA => H2O + 1,4-Dihydroxy-2-naphthoyl-CoA in the cytosol. 4-(2-carboxyphenyl)-4-oxobutanoyl-CoA dehydratase (cyclizing) (EC 4.1.3.36), encoded by gene-HLX43_07925. Rhea 26565, 26563; KEGG R07263; MetaNetX MNXR110946, MNXR142124.

Genes: gene-HLX43_07925, gene-HLX43_12155, gene-HLX43_07930, gene-HLX43_04825, gene-HLX43_00370, gene-HLX43_06095, gene-HLX43_07935, gene-HLX43_07920, gene-HLX43_07940, gene-HLX43_14800